# De Novo Triacylglycerol Biosynthesis TG(14:1(9Z)/22:5(7Z,10Z,13Z,16Z,19Z)/22:5(7Z,10Z,13Z,16Z,19Z)) (SMP0064734, PW065744)

Organism: Mus musculus
Category: Metabolic

## Reactions and transport
1. NADH + Dihydroxyacetone phosphate + Hydrogen Ion => NAD + Glycerol 3-phosphate; catalysed by Glycerol-3-phosphate dehydrogenase [NAD(+)], cytoplasmic (Gpd1)
2. Myristoleoyl-CoA + Glycerol 3-phosphate => Coenzyme A + LPA(14:1(9Z)/0:0); catalysed by Glycerol-3-phosphate acyltransferase 1, mitochondrial (Gpam)
3. Transport: LPA(14:1(9Z)/0:0) [Mitochondrial Outer Membrane] => LPA(14:1(9Z)/0:0) [Endoplasmic Reticulum Membrane]
4. Clupanodonoyl-CoA + LPA(14:1(9Z)/0:0) => Coenzyme A + PA(14:1(9Z)/22:5(7Z,10Z,13Z,16Z,19Z)); catalysed by 1-acyl-sn-glycerol-3-phosphate acyltransferase beta (Agpat2)
5. Water + PA(14:1(9Z)/22:5(7Z,10Z,13Z,16Z,19Z)) => DG(14:1(9Z)/22:5(7Z,10Z,13Z,16Z,19Z)/0:0) + Phosphate; catalysed by Phosphatidate phosphatase LPIN1 (Lpin1)
6. DG(14:1(9Z)/22:5(7Z,10Z,13Z,16Z,19Z)/0:0) + Clupanodonoyl-CoA => Coenzyme A + TG(14:1(9Z)/22:5(7Z,10Z,13Z,16Z,19Z)/22:5(7Z,10Z,13Z,16Z,19Z)); catalysed by Diacylglycerol O-acyltransferase 1 (Dgat1)

## Linked pathways
Glycolysis via Dihydroxyacetone phosphate

## Proteins
Diacylglycerol O-acyltransferase 1 (Dgat1, Q9Z2A7); Glycerol-3-phosphate acyltransferase 1, mitochondrial (Gpam, Q61586); Phosphatidate phosphatase LPIN1 (Lpin1, Q91ZP3); 1-acyl-sn-glycerol-3-phosphate acyltransferase beta (Agpat2, Q8K3K7); Glycerol-3-phosphate dehydrogenase [NAD(+)], cytoplasmic (Gpd1, P13707)

## Metabolites
Clupanodonoyl-CoA; Coenzyme A; DG(14:1(9Z)/22:5(7Z,10Z,13Z,16Z,19Z)/0:0); Dihydroxyacetone phosphate; Glycerol 3-phosphate; Hydrogen Ion; LPA(14:1(9Z)/0:0); Myristoleoyl-CoA; NAD; NADH; PA(14:1(9Z)/22:5(7Z,10Z,13Z,16Z,19Z)); Phosphate; TG(14:1(9Z)/22:5(7Z,10Z,13Z,16Z,19Z)/22:5(7Z,10Z,13Z,16Z,19Z)); Water

## Summary
A triglyceride (TG, triacylglycerol, TAG, or triacylglyceride) is an ester derived from glycerol and three fatty acids. Triglycerides are the main constituents of body fat in humans and other animals, as well as vegetable fat. They are also present in the blood to enable the bidirectional transference of adipose fat and blood glucose from the liver, and are a major component of human skin oils (Wikipedia). De novo biosynthesis of triglycerides is also known as the phosphatidic acid pathway, and it is mainly associated with the liver and adipose tissue. All membrane-localized enzymes are coloured dark green in the image. First, dihydroxyacetone phosphate (or glycerone phosphate) from glycolysis is used by the cytosolic enzyme glycerol-3-phosphate dehydrogenase [NAD(+)] to synthesize sn-glycerol 3-phosphate. Second, the mitochondrial outer membrane enzyme glycerol-3-phosphate acyltransferase esterifies an acyl-group to the sn-1 position of sn-glycerol 3-phosphate to form 1-acyl-sn-glycerol 3-phosphate (lysophosphatidic acid or LPA). The next three steps are localized to the endoplasmic reticulum membrane. The enzyme 1-acyl-sn-glycerol-3-phosphate acyltransferase converts LPA into phosphatidic acid (1,2-diacyl-sn-glycerol 3-phosphate) by esterifying an acyl-group to the sn-2 position of the glycerol backbone. Next, magnesium-dependent phosphatidate phosphatase catalyzes the conversion of phosphatidic acid into diacylglycerol. Last, the enzyme diacylglycerol O-acyltransferase synthesizes triacylglycerol from diacylglycerol and a fatty acyl-CoA.